Amino sugar and nucleotide sugar metabolism in an organism or community that the file does not name
Subsystem of AAA027J17 (celawson87/reverseEcology), a genome-scale metabolic model of an organism or community that the file does not name. It holds 6 reactions and 6 genes.
The model file names no subsystems; reactions are grouped by the subsystem or pathway that their identifiers have in BiGG, VMH, KEGG or MetaCyc, so a group may be only a fragment of its pathway.

reaction | equation | compartment | EC | gene rule | PMID
Acetyl-CoA:D-glucosamine-1-phosphate N-acetyltransferase | D-Glucosamine1-phosphate → N-Acetyl-D-glucosamine1-phosphate | cytosol | 2.3.1.157 | AAA027J17_CDS_1420 and AAA027J17_CDS_1420 | -
UTP:N-acetyl-alpha-D-glucosamine-1-phosphate uridylyltransferase | UTP + N-Acetyl-D-glucosamine1-phosphate ⇌ UDP-N-acetylglucosamine | cytosol | 2.7.7.23 | AAA027J17_CDS_1420 and AAA027J17_CDS_1420 | -
Phosphoenolpyruvate:UDP-N-acetyl-D-glucosamine | UDP-N-acetylglucosamine + Phosphoenolpyruvate ⇌ UDP-N-acetylglucosamine enolpyruvate | cytosol | 2.5.1.7 | AAA027J17_CDS_1528 | -
UDP-N-acetylmuramate:NADP+ oxidoreductase | UDP-MurNAc ⇌ UDP-N-acetylglucosamine enolpyruvate | cytosol | 1.1.1.158, 1.3.1.98 | AAA027J17_CDS_1733 | -
D-Glucosamine 1-phosphate 1,6-phosphomutase | D-Glucosamine1-phosphate ⇌ D-Glucosamine phosphate | cytosol | 5.4.2.10 | AAA027J17_CDS_1633 or AAA027J17_CDS_1636 | -
N-Acetyl-D-glucosamine-6-phosphate amidohydrolase | N-Acetyl-D-glucosamine 6-phosphate ⇌ Acetate + D-Glucosamine phosphate | cytosol | 3.5.1.25 | AAA027J17_CDS_1316 | -